Amino Acid Metabolism in an organism or community that the file does not name
Subsystem of C_ramosum (behzadk/ParaGEM), a genome-scale metabolic model of an organism or community that the file does not name. It holds 5 reactions and 5 genes.
The model file names no subsystems; reactions are grouped by the subsystem or pathway that their identifiers have in BiGG, VMH, KEGG or MetaCyc, so a group may be only a fragment of its pathway.

1. L-alanine dehydrogenase, EC 1.4.1.1
   L-Alanine + H2O + NAD+ => H+ + NADH + Ammonium + Pyruvate  (cytosol)
   Genes: EDS19404_1

2. Carboxyspermidine dehydrogenase, EC 1.5.1.43
   L-Aspartate 4-semialdehyde + H+ + NADPH + Putrescine => H2O + NADP+ + Carboxyspermidine  (cytosol)
   Genes: EDS19661_1

3. Carboxynorspermidine decarboxylase, EC 4.1.1.96
   H+ + Carboxyspermidine => CO2 + Spermidine  (cytosol)
   Genes: EDS19660_1

4. Pyridoxal-5-phosphate synthase
   Glyceraldehyde 3-phosphate + L-Glutamine + Alpha-D-Ribose 5-phosphate => L-Glutamate + H+ + 3 H2O + Phosphate + Pyridoxal 5'-phosphate  (cytosol)

5. Ornithine transacetylase, EC 2.3.1.35
   N2-Acetyl-L-ornithine + L-Glutamate <=> N-Acetyl-L-glutamate + Ornithine  (cytosol)
   Genes: EDS18988_1 or EDS19146_1

Genes: EDS19404_1, EDS19660_1, EDS19661_1, EDS18988_1, EDS19146_1